Folate Metabolism in an organism or community that the file does not name
Subsystem of GCF_001611015.1 (allons42/eBiota), a genome-scale metabolic model of an organism or community that the file does not name. It holds 11 reactions and 18 genes.
The model file names no subsystems; reactions are grouped by the subsystem or pathway that their identifiers have in BiGG, VMH, KEGG or MetaCyc, so a group may be only a fragment of its pathway.

1. Dihydrofolate reductase
   7,8-Dihydrofolate + NADP+ ⇌ NADPH + Folate  (cytosol)
   Genes: WP_054934107.1

2. Glycolaldehyde dehydrogenase, EC 1.2.1.21
   Glycolaldehyde + H2O + NAD+ → Glycolate + 2 H+ + NADH  (cytosol)
   Genes: WP_054930925.1 or WP_062916267.1 or WP_062917120.1

3. Aminomethyltransferase, EC 2.1.2.10
   5-Formyltetrahydrofolate + H+ → H2O + 5,10-Methenyltetrahydrofolate  (cytosol)
   Genes: WP_082433734.1

4. Methenyltetrahydrofolate cyclohydrolase, EC 3.5.4.9
   H2O + 5,10-Methenyltetrahydrofolate ⇌ 10-Formyltetrahydrofolate + H+  (cytosol)
   Genes: WP_062915188.1

5. Formyltetrahydrofolate deformylase, EC 3.5.1.10
   10-Formyltetrahydrofolate + H2O → Formate + H+ + 5,6,7,8-Tetrahydrofolate  (cytosol)
   Genes: WP_035987621.1 or WP_054934619.1

6. Glycine Cleavage System, EC 2.1.2.10
   Glycine + NAD+ + 5,6,7,8-Tetrahydrofolate → CO2 + 5,10-Methylenetetrahydrofolate + NADH + Ammonium  (cytosol)
   Genes: WP_062915826.1 or (WP_054929300.1 and WP_054934369.1) or (WP_054929301.1 and WP_054934369.1) or (WP_062915465.1 and WP_062915826.1) or (WP_062915972.1 and WP_062916419.1) or (WP_054929300.1 and WP_054929301.1 and WP_054934369.1) or (WP_054929300.1 and WP_054929301.1 and WP_062915465.1)

7. Methylenetetrahydrofolate dehydrogenase (NADP), EC 1.5.1.5
   5,10-Methylenetetrahydrofolate + NADP+ ⇌ 5,10-Methenyltetrahydrofolate + NADPH  (cytosol)
   Genes: WP_062915188.1

8. Tetrahydrofolate aminomethyltransferase, EC 2.1.2.10
   H2O + 5,10-Methenyltetrahydrofolate → 5-Formyltetrahydrofolate + H+  (cytosol)
   Genes: WP_062915745.1

9. 5 formethyltetrahydrofolate cyclo ligase, EC 6.3.3.2
   5-Formyltetrahydrofolate + ATP → ADP + 5,10-Methenyltetrahydrofolate + Phosphate  (cytosol)
   Genes: WP_082433734.1

10. Methylenetetrahydrofolate dehydrogenase  NAD, EC 1.5.1.15
   5,10-Methylenetetrahydrofolate + NAD+ → 5,10-Methenyltetrahydrofolate + NADH  (cytosol)
   Genes: WP_054926592.1

11. 5 10 methylenetetrahydrofolatereductase  NADPH, EC 1.5.1.20
   2 H+ + 5,10-Methylenetetrahydrofolate + NADPH → 5-Methyltetrahydrofolate + NADP+  (cytosol)
   Genes: WP_054929228.1

Genes: WP_054934107.1, WP_082433734.1, WP_035987621.1, WP_054934619.1, WP_054930925.1, WP_062916267.1, WP_062917120.1, WP_062915826.1, WP_054929300.1, WP_054934369.1, WP_054929301.1, WP_062915465.1, WP_062915972.1, WP_062916419.1, WP_062915188.1, WP_054926592.1, WP_054929228.1, WP_062915745.1